One subsystem of Burkholderia.gladioli_2_model (LanCong07/maize), a genome-scale metabolic model of Burkholderia gladioli: 8 reactions and 1 gene.
The model file names no subsystems; reactions are grouped by the subsystem or pathway that their identifiers have in BiGG, VMH, KEGG or MetaCyc, so a group may be only a fragment of its pathway.

reaction | equation | compartment | EC | gene rule | PMID
Acetolactate synthase | (S)-2-Acetolactate + Thiamine diphosphate <-> Hydroxy ethyl Thiamin diphosphate + Pyruvate | cytosol | 2.2.1.6 | - | -
Aminopeptidase | Gly pro L C7H12N2O3 + H2O -> Glycine + H+ + L-Proline | cytosol | - | - | -
Aminopeptidase | H2O + Lysine-glutamine-glycine tripeptide -> L-Glutamate + Glycine + L-Lysine | cytosol | - | - | -
Aminopeptidase | H2O + Serine-glutamine-glycine tripeptide -> L-Glutamate + Glycine + L-Serine | cytosol | - | - | -
5-methyltetrahydropteroyltriglutamate methyltransferase | S-Adenosyl-L-homocysteine + H+ + 5 Methyltetrahydropteroyltri L glutamate C25H36N8O12 <-> S-Adenosyl-L-methionine + Tetrahydropteroyltri L glutamate C24H34N8O12 | cytosol | - | - | -
Isovaleryl coa phosphotransacetylation | Isovaleryl-CoA + Phosphate -> CoA + Isovaleryl phosphate | cytosol | - | - | -
Isovaleryl p acyl kinase | ADP + Isovaleryl phosphate -> 3 methylbutanoic acid + ATP | cytosol | - | - | -
PUTA3 | L-Glutamate 5-semialdehyde + H2O + NAD+ -> L-Glutamate + 2 H+ + NADH | cytosol | 1.2.1.88, 1.5.1.12 | bin1_SPAdes_re_assembly_contigs_fa_1 | -

Subsystem: Amino Acid Metabolism